A KEGG organism pathway
Organism: Novosphingobium sp. THN1 (Prokaryotes > Bacteria > Alphaproteobacteria > Novosphingobium)
Projected from a reference pathway through KEGG orthologs, so not all of it need apply to this organism.
Only part of this genome's gene assignments is listed here.

## Interactions and regulation (reference wiring, genes placed by orthology)
- Cobamide coenzyme activates C7W88_08280 [MUT].

## Genes
- C7W88_22360: 5-methyltetrahydrofolate--homocysteine methyltransferase [K00548; EC 2.1.1.13]
- C7W88_08280: methylmalonyl-CoA mutase [K01847; EC 5.4.99.2]

This pathway is Cobalamin transport and metabolism - Novosphingobium sp. THN1.
KEGG pathway not04980
Class: Organismal Systems > Digestive system
